242619.8 (emmamglass/PATHGENN): genome-scale metabolic model of Porphyromonas gingivalis W83
File 242619.8.sbml in the GitHub repository emmamglass/PATHGENN.

The model has 824 reactions, 908 metabolites and 570 genes. Metabolites by compartment: cytosol 871, extracellular 37.
The model file names no subsystems; reactions are grouped by the subsystem or pathway that their identifiers have in BiGG, VMH, KEGG or MetaCyc, so a group may be only a fragment of its pathway.

Subsystems (reactions, genes):
- Reactions with no subsystem: 76, 74
- Purine metabolism: 62, 54
- Pyrimidine metabolism: 58, 42
- Exchange and demand reactions: 45, 0
- Porphyrin and chlorophyll metabolism: 35, 37
- Fatty acid biosynthesis: 32, 9
- Transport: 30, 0
- Glycolysis / Gluconeogenesis: 18, 24
- Ubiquinone and other terpenoid-quinone biosynthesis: 18, 16
- Glycine, serine and threonine metabolism: 17, 20
- Glycerophospholipid metabolism: 17, 11
- Nicotinate and nicotinamide metabolism: 16, 19
- Folate biosynthesis: 15, 14
- Cysteine and methionine metabolism: 15, 15
- One carbon pool by folate: 15, 11
- Lipopolysaccharide biosynthesis: 14, 15
- Phenylalanine, tyrosine and tryptophan biosynthesis: 13, 13
- Arginine and proline metabolism: 13, 14
- Amino sugar and nucleotide sugar metabolism: 12, 16
- Alanine, aspartate and glutamate metabolism: 12, 15
- Pantothenate and CoA biosynthesis: 11, 9
- Terpenoid backbone biosynthesis: 11, 10
- Galactose metabolism: 11, 9
- Valine, leucine and isoleucine degradation: 11, 7
- Pentose phosphate pathway: 10, 13
- Lysine biosynthesis: 9, 10
- Drug metabolism - other enzymes: 9, 10
- Vitamin B6 metabolism: 9, 7
- Riboflavin metabolism: 9, 7
- Thiamine metabolism: 8, 9
- Fructose and mannose metabolism: 8, 11
- Biotin metabolism: 7, 7
- Streptomycin biosynthesis: 6, 10
- Selenocompound metabolism: 6, 16
- Peptidoglycan biosynthesis: 6, 9
- Phenylalanine metabolism: 6, 10
- Methane metabolism: 6, 6
- Lysine degradation: 6, 7
- Glyoxylate and dicarboxylate metabolism: 6, 11
- Glycerolipid metabolism: 6, 6
- Nitrogen metabolism: 5, 10
- Butanoate metabolism: 5, 9
- Propanoate metabolism: 5, 6
- Pyruvate metabolism: 5, 9
- Fatty Acid Degradation: 5, 5
- Toluene degradation: 5, 2
- Primary bile acid biosynthesis: 5, 1
- Chlorocyclohexane and chlorobenzene degradation: 5, 1
- Histidine metabolism: 4, 5
- Citrate cycle (TCA cycle): 4, 7
- beta-Alanine metabolism: 3, 3
- fatty acid beta-oxidation II (peroxisome): 3, 4
- Monoterpenoid biosynthesis: 3, 1
- Carbon fixation in photosynthetic organisms: 3, 3
- Sphingolipid metabolism: 3, 5
- Tyrosine metabolism: 3, 2
- D-Glutamine and D-glutamate metabolism: 3, 3
- Ether lipid metabolism: 3, 2
- Starch and sucrose metabolism: 2, 4
- Chloroalkane and chloroalkene degradation: 2, 3
- Butirosin and neomycin biosynthesis: 2, 2
- Aminobenzoate degradation: 2, 4
- N-Glycan biosynthesis: 2, 4
- Benzoate degradation: 2, 2
- Tryptophan metabolism: 2, 3
- D-Alanine metabolism: 2, 2
- Taurine and hypotaurine metabolism: 2, 2
- Glutathione metabolism: 2, 4
- Sulfur metabolism: 2, 2
- Fluorobenzoate degradation: 2, 1
- C4 photosynthetic carbon assimilation cycle, NAD-ME type: 2, 0
- Inositol phosphate metabolism: 1, 2
- Ascorbate and aldarate metabolism: 1, 1
- Caprolactam degradation: 1, 1
- Aminoacyl-tRNA biosynthesis: 1, 1
- Glycosphingolipid biosynthesis - ganglio series: 1, 2
- pyruvate fermentation to acetate and lactate I: 1, 1
- superpathway of cytosolic glycolysis (plants), pyruvate dehydrogenase and TCA cycle: 1, 1
- enterobacterial common antigen biosynthesis: 1, 4
- Limonene and pinene degradation: 1, 1
- Biosynthesis of ansamycins: 1, 1
- lactose degradation II: 1, 3
- dTDP-3-acetamido-alpha-D-fucose biosynthesis: 1, 1
- Kdo transfer to lipid IVA III (Chlamydia): 1, 1
- acetyl-CoA fermentation to butanoate II: 1, 1
- Polyketide sugar unit biosynthesis: 1, 1
- molybdenum cofactor biosynthesis: 1, 2
- Steroid biosynthesis: 1, 1
- Phenylpropanoid biosynthesis: 1, 1
- superpathway of (Kdo)2-lipid A biosynthesis: 1, 1
- Styrene degradation: 1, 2
- superpathway of seleno-compound metabolism: 1, 1
- Penicillin and cephalosporin biosynthesis: 1, 1
- S-methyl-5'-thioadenosine degradation III: 1, 1
- Biosynthesis of unsaturated fatty acids: 1, 2
- cyanate degradation: 1, 1
- Lipoic acid metabolism: 1, 1
- nitrate reduction II (assimilatory): 1, 0
- iron reduction and absorption: 1, 0
- superpathway of fatty acid biosynthesis II (plant): 1, 0
- superpathway of phospholipid biosynthesis I (bacteria): 1, 0
- Pentose and glucuronate interconversions: 1, 0
- oleandomycin biosynthesis: 1, 0

Biomass reaction Biomass Reaction: 0.4 Protein biosynthesis + 0.15 RNA transcription + 0.05 DNA replication + 0.05 Lipid + 0.2 Cofactor Pool + 20 H2O + 20 ATP => Biomass + 20 ADP + 20 Phosphate